Vitamin B6 metabolism in Lactobacillus gasseri SJ 9E US
Subsystem of AGORA2 Lactobacillus gasseri SJ 9E US, a genome-scale metabolic model of Lactobacillus gasseri SJ 9E US, version 2.01. It holds 7 reactions and 11 genes.
Reactions are grouped by the subsystem they have in other AGORA2 strains.

1. 4-Hydroxy-L-threonine synthase, EC 4.2.3.1
   Water + O-Phospho-4-hydroxy-L-threonine => 4-Hydroxy-L-threonine + hydrogenphosphate  (cytoplasm)
   Genes: HMPREF0516_RS02475 or WP_003651652.1

2. Erythrose 4-phosphate dehydrogenase, EC 1.2.1.72
   D-Erythrose 4-phosphate + Water + Nicotinamide adenine dinucleotide <=> 4-Phospho-D-erythronate + 2 proton + Nicotinamide adenine dinucleotide - reduced  (cytoplasm)
   Genes: 575603.3.729.peg

3. Pyridoxamine Kinase, EC 2.7.1.35
   ATP + Pyridoxamine => ADP + proton + Pyridoxamine 5-phosphate  (cytoplasm)
   Genes: WP_003647548.1 or HMPREF0516_RS00810 or HMPREF0516_RS02465 or WP_003647230.1

4. Pyridoxamine 5-Phosphate Oxidase, EC 1.4.3.5
   Water + O2 + Pyridoxamine 5-phosphate => Hydrogen peroxide + Ammonium + Pyridoxal 5-phosphate  (cytoplasm)
   Genes: HMPREF0516_RS01970 or HMPREF0516_RS04810 or WP_003647556.1

5. Pyridoxal Kinase, EC 2.7.1.35
   ATP + Pyridoxal => ADP + proton + Pyridoxal 5-phosphate  (cytoplasm)
   Genes: 575603.3.158_11.peg

6. Pyridoxine Kinase, EC 2.7.1.35
   ATP + Pyridoxine => ADP + proton + Pyridoxine 5-phosphate  (cytoplasm)
   Genes: WP_003647548.1 or HMPREF0516_RS00810 or WP_003647230.1 or HMPREF0516_RS02465

7. pyridoxine 5-phosphate oxidase (anaerboic, EC 1.4.3.5
   Nicotinamide adenine dinucleotide + Pyridoxine 5-phosphate => proton + Nicotinamide adenine dinucleotide - reduced + Pyridoxal 5-phosphate  (cytoplasm)